Pyrimidine catabolism in Streptococcus agalactiae A909
Subsystem of AGORA2 Streptococcus agalactiae A909, a genome-scale metabolic model of Streptococcus agalactiae A909, version 2.01. It holds 11 reactions and 8 genes.

1. dCMP deaminase irreversible
   dCMP + H2O + H+ => dUMP + Ammonium  (cytosol)
   Genes: g.352.peg.670

2. 5-Nucleotidase (dUMP), EC 3.1.3.5, 3.1.3.89
   dUMP + H2O => Deoxyuridine + phosphate  (cytosol)
   Genes: g.352.peg.546

3. dCTP aminohydrolase (dUMP-forming)
   dCTP + 2 H2O => dUMP + Ammonium + Diphosphate  (cytosol)
   Genes: g.352.peg.2003

4. DUTP Diphosphatase, EC 3.6.1.-, 3.6.1.23, 3.6.1.9
   dUTP + H2O => dUMP + H+ + Diphosphate  (cytosol)
   Genes: g.352.peg.116 or g.352.peg.533

5. 5-Nucleotidase (UMP), EC 3.1.3.5
   H2O + UMP => phosphate + Uridine  (cytosol)
   Genes: g.352.peg.546

6. Pyrimidine-Nucleoside Phosphorylase (Uracil), EC 2.4.2.2, 2.4.2.3
   phosphate + Uridine <=> alpha-D-Ribose 1-phosphate + uracil  (cytosol)
   Genes: g.352.peg.1534 or g.352.peg.1449

7. 5-Nucleotidase (dCMP), EC 3.1.3.5, 3.1.3.89
   dCMP + H2O => Deoxycytidine + phosphate  (cytosol)
   Genes: g.352.peg.546

8. Deoxycytidine Deaminase, EC 3.5.4.5
   Deoxycytidine + H2O + H+ => Deoxyuridine + Ammonium  (cytosol)
   Genes: g.352.peg.2003 or g.352.peg.1221

9. 5-Nucleotidase (CMP), EC 3.1.3.5, 3.1.3.91
   CMP + H2O => Cytidine + phosphate  (cytosol)
   Genes: g.352.peg.546

10. Cytidine Deaminase, EC 3.5.4.5
   Cytidine + H2O + H+ => Ammonium + Uridine  (cytosol)
   Genes: g.352.peg.2003 or g.352.peg.1221

11. 5-Nucleotidase (dTMP), EC 3.1.3.35, 3.1.3.5, 3.1.3.89
   dTMP + H2O => phosphate + Thymidine  (cytosol)
   Genes: g.352.peg.546